AGORA2 Escherichia coli KTE22: Lysine metabolism
Organism: Escherichia coli KTE22
21 reactions and 26 genes.

1. Lysine biosynthesis AAA pathway 2/AcetylCoA to Lysine (ACCOALYS2)
   N2-Acetyl-L-aminoadipyl-delta-phosphate + Nicotinamide adenine dinucleotide phosphate - reduced -> N2-Acetyl-L-aminoadipate semialdehyde + Nicotinamide adenine dinucleotide phosphate + hydrogenphosphate  (cytosol)
   Genes: WP_001289178.1 or WEA_RS07275 or WP_000799949.1

2. N2-(D-1-carboxylethyl)-L-lysine:NADP+ oxidoreductase (L-lysine-forming) (CELYSOR)
   Water + Lysopine + Nicotinamide adenine dinucleotide phosphate <-> proton + L-lysine + Nicotinamide adenine dinucleotide phosphate - reduced + Pyruvate  (cytosol)
   Genes: WP_001331506.1 or WEA_RS22905

3. Lysine 2,3-aminomutase (EC 5.4.3.2) (LYSAM)
   L-lysine <-> (3S)-3,6-Diaminohexanoate  (cytosol)
   Genes: WEA_RS03075

4. lysine decarboxylase (LYSDC), EC 4.1.1.18
   proton + L-lysine -> 1,5-Diaminopentane + Carbon dioxide  (cytosol)
   Genes: (WP_001295380.1 or WP_000671170.1 or WEA_RS03170 or WP_000978670.1) or WEA_RS03450 or WEA_RS00730

5. Cadaverine aminotranferase (DAPAT)
   1,5-Diaminopentane + 2-Oxoglutarate -> L-glutamate + Water + proton + Piperideine  (cytosol)

6. 5-aminopentanoate:2-oxoglutarate aminotransferase (APTNAT), EC 2.6.1.48
   5-Aminopentanoate + 2-Oxoglutarate <-> L-glutamate + 5-Oxopentanoate  (cytosol)

7. succinyldiaminopimelate transaminase (SDPTA), EC 2.6.1.17
   2-Oxoglutarate + N-Succinyl-LL-2,6-diaminoheptanedioate <-> L-glutamate + N-Succinyl-2-L-amino-6-oxoheptanedioate  (cytosol)
   Genes: 1169341.3.3413_8.peg

8. glutarate-semialdehyde:NAD+ oxidoreductase (OXPTNDH), EC 1.2.1.20
   Water + Nicotinamide adenine dinucleotide + 5-Oxopentanoate <-> Glutarate + 2 proton + Nicotinamide adenine dinucleotide - reduced  (cytosol)

9. glutaryl-CoA synthetase (GLCOAS), EC 6.2.1.6
   ATP + Coenzyme A + Glutarate -> ADP + glutaryl-CoA(5-) + hydrogenphosphate  (cytosol)

10. Piperideine dehydrogenase (PPRDNDH), EC 1.5.1
   2 Water + Nicotinamide adenine dinucleotide + Piperideine -> 5-Aminopentanoate + proton + Nicotinamide adenine dinucleotide - reduced  (cytosol)

11. Lysine racemase (LYSR)
   L-lysine <-> D-lysine  (cytosol)
   Genes: WEA_RS05010 or WEA_RS13310

12. D-2,6-Diaminohexanoic acid 5,6-aminomutase (DAHAM)
   D-lysine <-> 2,5-Diaminohexanoate  (cytosol)
   Genes: WP_000045298.1

13. 4-hydroxy-tetrahydrodipicolinate synthase (4HTHDS)
   L-Aspartate 4-semialdehyde + Pyruvate <-> 4-hydroxy-tetrahydrodipicolinate + Water + proton  (cytosol)
   Genes: 1169341.3.2395.peg or 1169341.3.423.peg

14. 4-hydroxy-tetrahydrodipicolinate reductase (4HTHDR)
   4-hydroxy-tetrahydrodipicolinate + proton + Nicotinamide adenine dinucleotide - reduced <-> Water + Nicotinamide adenine dinucleotide + 2,3,4,5-Tetrahydrodipicolinate  (cytosol)
   Genes: 1169341.3.4725.peg

15. tetrahydrodipicolinate succinylase (THDPS), EC 2.3.1.117
   Water + Succinyl-CoA + 2,3,4,5-Tetrahydrodipicolinate -> Coenzyme A + N-Succinyl-2-L-amino-6-oxoheptanedioate  (cytosol)
   Genes: 1169341.3.4869.peg

16. N-acetyl-L,L-diaminopimelate deacetylase (DAPDA), EC 3.5.1.47
   Water + N6-Acetyl-LL-2,6-diaminoheptanedioate <-> LL-2,6-Diaminoheptanedioate + Acetate  (cytosol)
   Genes: 1169341.3.3906_17.peg

17. diaminopimelate epimerase (DAPE), EC 5.1.1.7
   LL-2,6-Diaminoheptanedioate <-> meso-2,6-Diaminoheptanedioate  (cytosol)
   Genes: WEA_RS05290 or WP_001160654.1

18. diaminopimelate decarboxylase (DAPDC), EC 4.1.1.20
   meso-2,6-Diaminoheptanedioate + proton -> Carbon dioxide + L-lysine  (cytosol)
   Genes: 1169341.3.2037_21.peg

19. HMR 6975 (HMR_6975), EC 2.1.1.43
   S-Adenosyl-L-methionine + Peptidyl-L-lysine -> Protein N6-Methyl-L-Lysine + S-Adenosyl-L-homocysteine  (cytosol)
   Genes: WEA_RS13830

20. S-Adenosyl-L-Methionine:Cytochrome-C-L-Lysine N6-Methyltransferase (HMR_6976), EC 2.1.1.43
   Protein N6-Methyl-L-Lysine + S-Adenosyl-L-methionine -> Protein N6,N6-dimethyl-L-lysine + S-Adenosyl-L-homocysteine  (cytosol)
   Genes: WEA_RS13830

21. succinyl-diaminopimelate desuccinylase (SDPDS), EC 3.5.1.18
   Water + N-Succinyl-LL-2,6-diaminoheptanedioate -> LL-2,6-Diaminoheptanedioate + Succinate  (cytosol)
   Genes: 1169341.3.2388.peg

Genes: 1169341.3.4725.peg, 1169341.3.2395.peg, 1169341.3.423.peg, WP_001289178.1, WEA_RS07275, WP_000799949.1, WP_001331506.1, WEA_RS22905, WP_000045298.1, 1169341.3.3906_17.peg, 1169341.3.2037_21.peg, WEA_RS05290, WP_001160654.1, WEA_RS13830, WEA_RS03075, WP_001295380.1, WP_000671170.1, WEA_RS03170, WP_000978670.1, WEA_RS03450, WEA_RS00730, WEA_RS05010, WEA_RS13310, 1169341.3.2388.peg, 1169341.3.3413_8.peg, 1169341.3.4869.peg